One subsystem of AraGEM (desmondlun/MOST), a genome-scale metabolic model of Arabidopsis thaliana: 6 reactions and 10 genes.

reaction | equation | compartment | EC | gene rule | PMID
inositol-3-phosphate synthase isozyme 2 / myo-inositol-1-phosphate synthase 2 / MI-1-P synthase 2 / IPS 2 | Inositol 1-phosphate ⇌ D-Glucose 6-phosphate | cytosol | 5.5.1.4 | MIPS2 [AT2G22240] or MIPS1 [AT4G39800] or MIPS3 [AT5G10170] | -
phosphoglucomutase, cytoplasmic, putative / glucose phosphomutase, putative | D-Glucose 1-phosphate ⇌ alpha-D-Glucose 6-phosphate_p | plastid | 5.4.2.5 | - | -
phosphoglucomutase, cytoplasmic, putative / glucose phosphomutase, putative | D-Glucose 1-phosphate ⇌ alpha-D-Glucose 6-phosphate_c | cytosol | 5.4.2.5 | - | -
hexokinase, putative | ATP_c + alpha-D-Glucose_c → ADP_c + alpha-D-Glucose 6-phosphate_c | cytosol | 2.7.1.2 | HXK3 [AT1G47840] or HXK2 [AT2G19860] or HXK1 [AT4G29130] or HKL3 [AT4G37840] | -
NAD-dependent epimerase/dehydratase family protein | dTDP-glucose ⇌ 4,6-Dideoxy-4-oxo-dTDP-D-glucose + H2O_c | cytosol | 4.2.1.46 | UXS5 [AT3G46440] or UXS1 [AT3G53520] | -
inositol-1(or 4)-monophosphatase, putative / inositol monophosphatase, putative / IMPase, putative | Inositol 1-phosphate + H2O_c ⇌ myo-Inositol + Orthophosphate_c | cytosol | 3.1.3.25 | VTC4 [AT3G02870] | -

Genes: MIPS2, MIPS1, MIPS3, VTC4, HXK3, HXK2, HXK1, HKL3, UXS5, UXS1

Subsystem: Streptomycin biosynthesis